One subsystem of 138 (SBRG/bigg_models), a genome-scale metabolic model of an organism or community that the file does not name: 271 reactions and 7 genes (part 2 of 2).

- Glycerol 3-phosphate [extracellular] <=> Glycerol 3-phosphate [periplasm]. Glycerol-3-phosphate transport via diffusion (extracellular to periplasm), encoded by ECO103_0256 or ECO103_0974 or ECO103_1512 or ECO103_2691.
- (R)-Glycerate [extracellular] <=> (R)-Glycerate [periplasm]. D-glycerate transport via diffusion (extracellular to periplasm), encoded by ECO103_0256 or ECO103_0974 or ECO103_1512 or ECO103_2691.
- Glycolate [extracellular] <=> Glycolate [periplasm]. Glycolate transport via diffusion (extracellular to periplasm), encoded by ECO103_0256 or ECO103_0974 or ECO103_1512 or ECO103_2691.
- Glycerol [extracellular] <=> Glycerol [periplasm]. Glycerol transport via diffusion (extracellular to periplasm), encoded by ECO103_0256 or ECO103_0974 or ECO103_1512 or ECO103_2691.
- Glycine [extracellular] <=> Glycine [periplasm]. Glycine transport via diffusion (extracellular to periplasm), encoded by ECO103_0256 or ECO103_0974 or ECO103_1512 or ECO103_2691.
- GMP [extracellular] <=> GMP [periplasm]. GMP transport via diffusion (extracellular to periplasm), encoded by ECO103_1512 or ECO103_2691 or ECO103_0256 or ECO103_0974.
- Guanosine [extracellular] <=> Guanosine [periplasm]. Guanosine transport via diffusion (extracellular to periplasm), encoded by ECO103_0256 or ECO103_0974 or ECO103_1512 or ECO103_2691.
- Oxidized glutathione [extracellular] <=> Oxidized glutathione [periplasm]. Glutathione (ox) transport via diffusion (extracellular to periplasm), encoded by ECO103_0256 or ECO103_0974 or ECO103_1512 or ECO103_2691.
- Reduced glutathione [extracellular] <=> Reduced glutathione [periplasm]. Glutathione transport via diffusion (extracellular to periplasm), encoded by ECO103_0256 or ECO103_0974 or ECO103_1512 or ECO103_2691.
- GTP [extracellular] <=> GTP [periplasm]. GTP transport via diffusion (extracellular to periplasm), encoded by ECO103_0256 or ECO103_0974 or ECO103_1512 or ECO103_2691.
- Hydrogen peroxide [extracellular] <=> Hydrogen peroxide [periplasm]. Hydrogen peroxide transport via diffusion (external), encoded by ECO103_0256 or ECO103_0974 or ECO103_1512 or ECO103_2691.
- H2O [extracellular] <=> H2O [periplasm]. H2O transport via diffusion (extracellular to periplasm), encoded by ECO103_1003 or ECO103_4296 or ECO103_2691 or ECO103_0256 or ompG or ECO103_1512 or ECO103_0974 (can also be spontaneous).
- Hydrogen sulfide [extracellular] <=> Hydrogen sulfide [periplasm]. H2s transport via diffusion (extracellular to periplasm), encoded by ECO103_0256 or ECO103_0974 or ECO103_1512 or ECO103_2691.
- H2 [extracellular] <=> H2 [periplasm]. Hydrogen transport via diffusion (extracellular to periplasm), encoded by ECO103_0256 or ECO103_0974 or ECO103_1512 or ECO103_2691.
- 3-hydroxycinnamic acid [extracellular] <=> 3-hydroxycinnamic acid [periplasm]. 3-hydroxycinnamic acid transport via diffusion (extracellular to periplasm), encoded by ECO103_0256 or ECO103_0974 or ECO103_1512 or ECO103_2691.
- Hg2+ [extracellular] <=> Hg2+ [periplasm]. Mercury (Hg+2) transport via diffusion (extracellular to periplasm), encoded by ECO103_0256 or ECO103_0974 or ECO103_1512 or ECO103_2691.
- L-Histidine [extracellular] <=> L-Histidine [periplasm]. L-histidine transport via diffusion (extracellular to periplasm), encoded by ECO103_0256 or ECO103_0974 or ECO103_1512 or ECO103_2691.
- L-Homoserine [extracellular] <=> L-Homoserine [periplasm]. L-homoserine transport via diffusion (extracellular to periplasm), encoded by ECO103_0256 or ECO103_0974 or ECO103_1512 or ECO103_2691.
- 3-(3-hydroxy-phenyl)propionate [extracellular] <=> 3-(3-hydroxy-phenyl)propionate [periplasm]. 3-(3-hydroxyphenyl)propionate transport via diffusion (extracellular to periplasm), encoded by ECO103_0974 or ECO103_1512 or ECO103_2691 or ECO103_0256.
- Hexanoate (n-C6:0) [extracellular] <=> Hexanoate (n-C6:0) [periplasm]. Hexanoate transport via diffusion (extracellular to periplasm), encoded by ECO103_2691 or ECO103_0256 or ECO103_0974 or ECO103_1512.
- Hypoxanthine [extracellular] <=> Hypoxanthine [periplasm]. Hypoxanthine transport via diffusion (extracellular to periplasm), encoded by ECO103_0256 or ECO103_0974 or ECO103_1512 or ECO103_2691.
- H+ [extracellular] <=> H+ [periplasm]. Proton transport via diffusion (extracellular to periplasm), encoded by ECO103_0974 or ECO103_1512 or ECO103_2691 or ECO103_0256.
- L-Idonate [extracellular] <=> L-Idonate [periplasm]. L-idonate transport via diffusion (extracellular to periplasm), encoded by ECO103_0256 or ECO103_0974 or ECO103_1512 or ECO103_2691.
- L-Isoleucine [extracellular] <=> L-Isoleucine [periplasm]. L-isoleucine transport via diffusion (extracellular to periplasm), encoded by ECO103_0256 or ECO103_0974 or ECO103_1512 or ECO103_2691.
- IMP [extracellular] <=> IMP [periplasm]. IMP transport via diffusion (extracellular to periplasm), encoded by ECO103_0256 or ECO103_0974 or ECO103_1512 or ECO103_2691.
- Indole [extracellular] <=> Indole [periplasm]. Indole transport via diffusion (extracellular to periplasm), encoded by ECO103_0256 or ECO103_0974 or ECO103_1512 or ECO103_2691.
- myo-Inositol [extracellular] <=> myo-Inositol [periplasm]. Inositol transport via diffusion (extracellular to periplasm), encoded by ECO103_0256 or ECO103_0974 or ECO103_1512 or ECO103_2691.
- Isethionic acid [extracellular] <=> Isethionic acid [periplasm]. Isethionate transport via diffusion (extracellular to periplasm), encoded by ECO103_0256 or ECO103_0974 or ECO103_1512 or ECO103_2691.
- potassium [extracellular] <=> potassium [periplasm]. Potassium transport via diffusion (extracellular to periplasm), encoded by ECO103_0256 or ECO103_0974 or ECO103_1512 or ECO103_2691.
- L-Lactate [extracellular] <=> L-Lactate [periplasm]. L-LACtex, encoded by ECO103_0974 or ECO103_1512 or ECO103_2691 or ECO103_0256.
- L-alanine-D-glutamate [extracellular] <=> L-alanine-D-glutamate [periplasm]. L-alanyl-D-glutamate transport via diffusion (extracellular to periplasm), encoded by ECO103_2691 or ECO103_1512 or ECO103_0256 or ECO103_0974.
- L-alanine-L-glutamate [extracellular] <=> L-alanine-L-glutamate [periplasm]. L-alanyl-L-glutamate transport via diffusion (extracellular to periplasm), encoded by ECO103_2691 or ECO103_1512 or ECO103_0256 or ECO103_0974.
- Lactose [extracellular] <=> Lactose [periplasm]. Lactose transport via diffusion (extracellular to periplasm), encoded by ECO103_0256 or ECO103_0974 or ECO103_1512 or ECO103_2691.
- L-Leucine [extracellular] <=> L-Leucine [periplasm]. L-leucine transport via diffusion (extracellular to periplasm), encoded by ECO103_0256 or ECO103_0974 or ECO103_1512 or ECO103_2691.
- Lipoate [extracellular] <=> Lipoate [periplasm]. Lipoate transport via diffusion (extracellular to periplasm), encoded by ECO103_1512 or ECO103_2691 or ECO103_0974 or ECO103_0256.
- L-Lysine [extracellular] <=> L-Lysine [periplasm]. L-lysine transport via diffusion (extracellular to periplasm), encoded by ECO103_0256 or ECO103_0974 or ECO103_1512 or ECO103_2691.
- L-Lyxose [extracellular] <=> L-Lyxose [periplasm]. L-Lyxose transport via diffusion (extracellular to periplasm), encoded by ECO103_0256 or ECO103_0974 or ECO103_1512 or ECO103_2691.
- D-Malate [extracellular] <=> D-Malate [periplasm]. D-Malate transport via diffusion (extracellular to periplasm), encoded by ECO103_2691 or ECO103_1512 or ECO103_0256 or ECO103_0974.
- L-Malate [extracellular] <=> L-Malate [periplasm]. Malate transport via diffusion (extracellular to periplasm), encoded by ECO103_0256 or ECO103_0974 or ECO103_1512 or ECO103_2691.
- D-Mannose 6-phosphate [extracellular] <=> D-Mannose 6-phosphate [periplasm]. Mannose 6-phosphate transport via diffusion (extracellular to periplasm), encoded by ECO103_0256 or ECO103_0974 or ECO103_1512 or ECO103_2691.
- 2(alpha-D-Mannosyl)-D-glycerate [extracellular] <=> 2(alpha-D-Mannosyl)-D-glycerate [periplasm]. 2-O-alpha-mannosyl-D-glycerate transport via diffusion (extracellular to periplasm), encoded by ECO103_0256 or ECO103_0974 or ECO103_1512 or ECO103_2691.
- D-Mannose [extracellular] <=> D-Mannose [periplasm]. D-mannose transport via diffusion (extracellular to periplasm), encoded by ECO103_0256 or ECO103_0974 or ECO103_1512 or ECO103_2691.
- Melibiose [extracellular] <=> Melibiose [periplasm]. Melibiose transport via diffusion (extracellular to periplasm), encoded by ECO103_0256 or ECO103_0974 or ECO103_1512 or ECO103_2691.
- Methanol [extracellular] <=> Methanol [periplasm]. Methanol transport via diffusion (extracellular to periplasm), encoded by ECO103_1512 or ECO103_0974 or ECO103_2691 or ECO103_0256.
- D-Methionine [extracellular] <=> D-Methionine [periplasm]. D-methionine transport via diffusion (extracellular to periplasm), encoded by ECO103_0256 or ECO103_0974 or ECO103_1512 or ECO103_2691.
- L-Methionine Sulfoxide [extracellular] <=> L-Methionine Sulfoxide [periplasm]. L-methionine S-oxide diffusion (extracellular), encoded by ECO103_0256 or ECO103_0974 or ECO103_1512 or ECO103_2691.
- L-methionine-R-sulfoxide [extracellular] <=> L-methionine-R-sulfoxide [periplasm]. L-methionine R-oxide diffusion (extracellular), encoded by ECO103_0256 or ECO103_0974 or ECO103_1512 or ECO103_2691.
- L-Methionine [extracellular] <=> L-Methionine [periplasm]. L-methionine transport via diffusion (extracellular to periplasm), encoded by ECO103_0256 or ECO103_0974 or ECO103_1512 or ECO103_2691.
- magnesium [extracellular] <=> magnesium [periplasm]. Magnesium (Mg+2) transport via diffusion (extracellular to periplasm), encoded by ECO103_0256 or ECO103_0974 or ECO103_1512 or ECO103_2691.
- minocycline [extracellular] <=> minocycline [periplasm]. Minocycline transport via diffusion (extracellular to periplasm), encoded by ECO103_1512 or ECO103_2691 or ECO103_0974 or ECO103_0256.
- S-Methyl-L-methionine [extracellular] <=> S-Methyl-L-methionine [periplasm]. S-methyl-L-methionine transport via diffusion (extracellular to periplasm), encoded by ECO103_0256 or ECO103_0974 or ECO103_1512 or ECO103_2691.
- D-Mannitol [extracellular] <=> D-Mannitol [periplasm]. Mannitol transport via diffusion (extracellular to periplasm), encoded by ECO103_0256 or ECO103_0974 or ECO103_1512 or ECO103_2691.
- Mn2+ [extracellular] <=> Mn2+ [periplasm]. Manganese (Mn+2) transport via diffusion (extracellular to periplasm), encoded by ECO103_0256 or ECO103_0974 or ECO103_1512 or ECO103_2691.
- Molybdate [extracellular] <=> Molybdate [periplasm]. Molybdate transport via diffusion (extracellular to periplasm), encoded by ECO103_0256 or ECO103_0974 or ECO103_1512 or ECO103_2691.
- methanesulfonate [extracellular] <=> methanesulfonate [periplasm]. Methanesulfonate transport via diffusion (extracellular to periplasm), encoded by ECO103_0256 or ECO103_0974 or ECO103_1512 or ECO103_2691.
- Nitrous oxide [extracellular] <=> Nitrous oxide [periplasm]. Nitrious oxide transport via diffusion (extracellular to periplasm), encoded by ECO103_0256 or ECO103_0974 or ECO103_1512 or ECO103_2691.
- Nicotinate [extracellular] <=> Nicotinate [periplasm]. Nicotinic acid transport via diffusion (extracellular to periplasm), encoded by ECO103_0256 or ECO103_0974 or ECO103_1512 or ECO103_2691.
- Sodium [extracellular] <=> Sodium [periplasm]. Sodium transport via diffusion (extracellular to periplasm), encoded by ECO103_0256 or ECO103_0974 or ECO103_1512 or ECO103_2691.
- Ammonium [extracellular] <=> Ammonium [periplasm]. Ammonia transport via diffusion (extracellular to periplasm), encoded by ECO103_0256 or ECO103_0974 or ECO103_1512 or ECO103_2691.
- nickel [extracellular] <=> nickel [periplasm]. Nickel transport via diffusion (extracellular to periplasm), encoded by ECO103_0256 or ECO103_0974 or ECO103_1512 or ECO103_2691.
- NMN [extracellular] <=> NMN [periplasm]. NMN transport via diffusion (extracellular to periplasm), encoded by ECO103_0256 or ECO103_0974 or ECO103_1512 or ECO103_2691.
- Nitrite [extracellular] <=> Nitrite [periplasm]. Nitrite transport via diffusion (extracellular to periplasm), encoded by ECO103_0256 or ECO103_0974 or ECO103_1512 or ECO103_2691.
- Nitrate [extracellular] <=> Nitrate [periplasm]. Nitrate transport via diffusion (extracellular to periplasm), encoded by ECO103_1512 or ECO103_0256 or ECO103_0974 or ECO103_2691.
- Nitric oxide [extracellular] <=> Nitric oxide [periplasm]. Nitric oxide transport via diffusion (extracellular to periplasm), encoded by ECO103_0256 or ECO103_0974 or ECO103_1512 or ECO103_2691.
- Superoxide anion [extracellular] <=> Superoxide anion [periplasm]. Superoxide anion transport via diffusion (extracellular to periplasm), encoded by ECO103_1512 or ECO103_2691 or ECO103_0256 or ECO103_0974.
- O2 [extracellular] <=> O2 [periplasm]. Oxygen transport via diffusion (extracellular to periplasm), encoded by ECO103_0256 or ECO103_0974 or ECO103_1512 or ECO103_2691.
- octanoate (n-C8:0) [extracellular] <=> octanoate (n-C8:0) [periplasm]. Octanoate transport via diffusion (extracellular to periplasm), encoded by ECO103_0256 or ECO103_0974 or ECO103_1512 or ECO103_2691.
- Ornithine [extracellular] <=> Ornithine [periplasm]. Ornithine transport via diffusion (extracellular to periplasm), encoded by ECO103_0256 or ECO103_0974 or ECO103_1512 or ECO103_2691.
- Orotate [extracellular] <=> Orotate [periplasm]. Orotate transport via diffusion (extracellular to periplasm), encoded by ECO103_2691 or ECO103_1512 or ECO103_0974 or ECO103_0256.
- Phenylacetaldehyde [extracellular] <=> Phenylacetaldehyde [periplasm]. Phenethylacetaldehyde transport via diffusion (extracellular to periplasm), encoded by ECO103_0256 or ECO103_0974 or ECO103_1512 or ECO103_2691.
- Phenethylamine [extracellular] <=> Phenethylamine [periplasm]. Phenethylamine transport via diffusion (extracellular to periplasm), encoded by ECO103_0256 or ECO103_0974 or ECO103_1512 or ECO103_2691.
- L-Phenylalanine [extracellular] <=> L-Phenylalanine [periplasm]. L-phenylalanine transport via diffusion (extracellular to periplasm), encoded by ECO103_0256 or ECO103_0974 or ECO103_1512 or ECO103_2691.
- Phosphate [extracellular] <=> Phosphate [periplasm]. Phosphate transport via diffusion (extracellular to periplasm), encoded by ECO103_0256 or ECO103_0974 or ECO103_1512 or ECO103_2691.
- (R)-Pantothenate [extracellular] <=> (R)-Pantothenate [periplasm]. Pantothenate transport via diffusion (extracellular to periplasm), encoded by ECO103_0256 or ECO103_0974 or ECO103_1512 or ECO103_2691.
- Propanal [extracellular] <=> Propanal [periplasm]. Propanal transport via diffusion (extracellular to periplasm), encoded by ECO103_0256 or ECO103_0974 or ECO103_1512 or ECO103_2691.
- Propionate (n-C3:0) [extracellular] <=> Propionate (n-C3:0) [periplasm]. Propionate transport via diffusion, encoded by ECO103_1512 or ECO103_0974 or ECO103_2691 or ECO103_0256.
- Phenylpropanoate [extracellular] <=> Phenylpropanoate [periplasm]. 3-phenylpropionate transport via diffusion (extracellular to periplasm), encoded by ECO103_0256 or ECO103_0974 or ECO103_1512 or ECO103_2691.
- Phosphonate [extracellular] <=> Phosphonate [periplasm]. Phosphonate transport via diffusion (extracellular to periplasm), encoded by ECO103_0256 or ECO103_0974 or ECO103_1512 or ECO103_2691.
- L-Prolinylglycine [extracellular] <=> L-Prolinylglycine [periplasm]. L-Prolinylglycine transport via diffusion (extracellular to periplasm), encoded by ECO103_0256 or ECO103_0974 or ECO103_1512 or ECO103_2691.
- L-Proline [extracellular] <=> L-Proline [periplasm]. L-proline transport via diffusion (extracellular to periplasm), encoded by ECO103_1512 or ECO103_2691 or ECO103_0256 or ECO103_0974.
- psicoselysine [extracellular] <=> psicoselysine [periplasm]. Psicoselysine transporter via diffusion (extracellular), encoded by ECO103_2691 or ECO103_1512 or ECO103_0256 or ECO103_0974.
- O-Phospho-L-serine [extracellular] <=> O-Phospho-L-serine [periplasm]. Phospho-L-serine transport via diffusion (extracellular to periplasm), encoded by ECO103_0256 or ECO103_0974 or ECO103_1512 or ECO103_2691.
- Putrescine [extracellular] <=> Putrescine [periplasm]. Putrescine transport via diffusion (extracellular to periplasm), encoded by ECO103_0256 or ECO103_0974 or ECO103_1512 or ECO103_2691.
- Pyridoxamine [extracellular] <=> Pyridoxamine [periplasm]. Pyridoxamine transport via diffusion (extracellular), encoded by ECO103_2691 or ECO103_0974 or ECO103_1512 or ECO103_0256.
- Pyridoxine [extracellular] <=> Pyridoxine [periplasm]. Pyridoxine transport via diffusion (extracellular), encoded by ECO103_2691 or ECO103_0974 or ECO103_1512 or ECO103_0256.
- Pyridoxal [extracellular] <=> Pyridoxal [periplasm]. Pyridoxal transport via diffusion (extracellular), encoded by ECO103_2691 or ECO103_0974 or ECO103_1512 or ECO103_0256.
- Pyruvate [extracellular] <=> Pyruvate [periplasm]. Pyruvate transport via diffusion (extracellular to periplasm), encoded by ECO103_0256 or ECO103_0974 or ECO103_1512 or ECO103_2691.
- Quinate [extracellular] <=> Quinate [periplasm]. Quinate transport via diffusion (extracellular to periplasm), encoded by ECO103_2691 or ECO103_1512 or ECO103_0256 or ECO103_0974.
- alpha-D-Ribose 5-phosphate [extracellular] <=> alpha-D-Ribose 5-phosphate [periplasm]. Ribose 5-phosphate transport via diffusion (extracellular to periplasm), encoded by ECO103_0256 or ECO103_0974 or ECO103_1512 or ECO103_2691.
- D-Ribose [extracellular] <=> D-Ribose [periplasm]. Ribose transport via diffusion (extracellular to periplasm), encoded by ECO103_0256 or ECO103_0974 or ECO103_1512 or ECO103_2691.
- L-Rhamnose [extracellular] <=> L-Rhamnose [periplasm]. L-rhamnose transport via diffusion (extracellular to periplasm), encoded by ECO103_2691 or ECO103_0256 or ECO103_0974 or ECO103_1512.
- D-Sorbitol [extracellular] <=> D-Sorbitol [periplasm]. D-sorbitol transport via diffusion (extracellular to periplasm), encoded by ECO103_0256 or ECO103_0974 or ECO103_1512 or ECO103_2691.
- Selenate [extracellular] <=> Selenate [periplasm]. Selenate transport via diffusion (extracellular to periplasm), encoded by ECO103_1512 or ECO103_0974 or ECO103_2691 or ECO103_0256.
- L-Serine [extracellular] <=> L-Serine [periplasm]. L-serine transport via diffusion (extracellular to periplasm), encoded by ECO103_0256 or ECO103_0974 or ECO103_1512 or ECO103_2691.
- Shikimate [extracellular] <=> Shikimate [periplasm]. Shikimate transport via diffusion (extracellular to periplasm), encoded by ECO103_0256 or ECO103_0974 or ECO103_1512 or ECO103_2691.
- selenite [extracellular] <=> selenite [periplasm]. Selenite transport via diffusion (extracellular to periplasm), encoded by ECO103_1512 or ECO103_0974 or ECO103_2691 or ECO103_0256.
- sulfur dioxide [extracellular] <=> sulfur dioxide [periplasm]. SO2 transport via diffusion (extracellular to periplasm), encoded by ECO103_0256 or ECO103_0974 or ECO103_1512 or ECO103_2691.
- Sulfite [extracellular] <=> Sulfite [periplasm]. Sulfite transport via diffusion (extracellular to periplasm), encoded by ECO103_0256 or ECO103_0974 or ECO103_1512 or ECO103_2691.
- Sulfate [extracellular] <=> Sulfate [periplasm]. Sulfate transport via diffusion (extracellular to periplasm), encoded by ECO103_0256 or ECO103_0974 or ECO103_1512 or ECO103_2691.
- Spermidine [extracellular] <=> Spermidine [periplasm]. Spermidine transport via diffusion (extracellular to periplasm), encoded by ECO103_0256 or ECO103_0974 or ECO103_1512 or ECO103_2691.
- Succinate [extracellular] <=> Succinate [periplasm]. Succinate transport via diffusion (extracellular to periplasm), encoded by ECO103_0256 or ECO103_0974 or ECO103_1512 or ECO103_2691.
- Sucrose [extracellular] <=> Sucrose [periplasm]. Sucrose transport transport via diffusion (extracellular to periplasm), encoded by ECO103_0256 or ECO103_0974 or ECO103_1512 or ECO103_2691.
- sulfoacetate [extracellular] <=> sulfoacetate [periplasm]. Sulfoaceate transport via diffusion (extracellular to periplasm), encoded by ECO103_1512 or ECO103_2691 or ECO103_0256 or ECO103_0974.
- D-tartrate [extracellular] <=> D-tartrate [periplasm]. D-tartrate transport via diffusion (extracellular to periplasm), encoded by ECO103_1512 or ECO103_2691 or ECO103_0256 or ECO103_0974.
- L-tartrate [extracellular] <=> L-tartrate [periplasm]. Tartrate transport via diffusion (extracellular to periplasm), encoded by ECO103_0256 or ECO103_0974 or ECO103_1512 or ECO103_2691.
- Taurine [extracellular] <=> Taurine [periplasm]. Taurine transport via diffusion (extracellular to periplasm), encoded by ECO103_0256 or ECO103_0974 or ECO103_1512 or ECO103_2691.
- Thiocyanate [extracellular] <=> Thiocyanate [periplasm]. Thiocyanate transport via diffusion (extracellular to periplasm), encoded by ECO103_0256 or ECO103_0974 or ECO103_1512 or ECO103_2691.
- Thymidine [extracellular] <=> Thymidine [periplasm]. Thymidine transport via diffusion (extracellular to periplasm), encoded by ECO103_0256 or ECO103_0974 or ECO103_1512 or ECO103_2691.
- Thiamin [extracellular] <=> Thiamin [periplasm]. Thiamine transport via diffusion (extracellular to periplasm), encoded by ECO103_0256 or ECO103_0974 or ECO103_1512 or ECO103_2691.
- L-Threonine O-3-phosphate [extracellular] <=> L-Threonine O-3-phosphate [periplasm]. Phospho-L-threonine transport via diffusion (extracellular to periplasm), encoded by ECO103_0256 or ECO103_0974 or ECO103_1512 or ECO103_2691.
- L-Threonine [extracellular] <=> L-Threonine [periplasm]. L-threonine transport via diffusion (extracellular to periplasm), encoded by ECO103_0256 or ECO103_0974 or ECO103_1512 or ECO103_2691.
- Thymine [extracellular] <=> Thymine [periplasm]. Thymine transport via diffusion (extracellular to periplasm), encoded by ECO103_0974 or ECO103_1512 or ECO103_2691 or ECO103_0256.
- Trimethylamine N-oxide [extracellular] <=> Trimethylamine N-oxide [periplasm]. Trimethylamine N-oxide transport via diffusion (extracellular to periplasm), encoded by ECO103_0256 or ECO103_0974 or ECO103_1512 or ECO103_2691.
- trimethylamine [extracellular] <=> trimethylamine [periplasm]. Trimethylamine transport via diffusion (extracellular to periplasm), encoded by ECO103_0256 or ECO103_0974 or ECO103_1512 or ECO103_2691.
- Trehalose [extracellular] <=> Trehalose [periplasm]. Trehalose transport via diffusion (extracellular to periplasm), encoded by ECO103_0256 or ECO103_0974 or ECO103_1512 or ECO103_2691.
- L-Tryptophan [extracellular] <=> L-Tryptophan [periplasm]. L-tryptophan transport via diffusion (extracellular to periplasm), encoded by ECO103_0256 or ECO103_0974 or ECO103_1512 or ECO103_2691.
- Thiosulfate [extracellular] <=> Thiosulfate [periplasm]. Thiosulfate transport via diffusion (extracellular to periplasm), encoded by ECO103_0256 or ECO103_0974 or ECO103_1512 or ECO103_2691.
- tetracycline [extracellular] <=> tetracycline [periplasm]. Tetracycline transport via diffusion (extracellular to periplasm), encoded by ECO103_1512 or ECO103_2691 or ECO103_0974 or ECO103_0256.
- tungstate [extracellular] <=> tungstate [periplasm]. Tungstate transport via diffusion (extracellular to periplasm), encoded by ECO103_2691 or ECO103_1512 or ECO103_0256 or ECO103_0974.
- Tyramine [extracellular] <=> Tyramine [periplasm]. Tyramine transport via diffusion (extracellular to periplasm), encoded by ECO103_0256 or ECO103_0974 or ECO103_1512 or ECO103_2691.
- Phosphotyrosine [extracellular] <=> Phosphotyrosine [periplasm]. Phopho-L-tyrosine transport via diffusion (extracellular to periplasm), encoded by ECO103_2691 or ECO103_0256 or ECO103_0974 or ECO103_1512.
- L-Tyrosine [extracellular] <=> L-Tyrosine [periplasm]. L-tyrosine transport via diffusion (extracellular to periplasm), encoded by ECO103_0256 or ECO103_0974 or ECO103_1512 or ECO103_2691.
- UDP-N-acetyl-D-glucosamine [extracellular] <=> UDP-N-acetyl-D-glucosamine [periplasm]. UDP-N-acetyl-D-glucosamine transport via diffusion (extracellular to periplasm), encoded by ECO103_0256 or ECO103_0974 or ECO103_1512 or ECO103_2691.
- UDP-N-acetyl-D-galactosamine [extracellular] <=> UDP-N-acetyl-D-galactosamine [periplasm]. UDP-N-acetyl-D-galactosamine transport via diffusion (extracellular to periplasm), encoded by ECO103_0256 or ECO103_0974 or ECO103_1512 or ECO103_2691.
- UDPgalactose [extracellular] <=> UDPgalactose [periplasm]. UDPgalactose transport via diffusion (extracellular to periplasm), encoded by ECO103_0256 or ECO103_0974 or ECO103_1512 or ECO103_2691.
- UDP-D-glucuronate [extracellular] <=> UDP-D-glucuronate [periplasm]. UDP-D-glucuronate transport via diffusion (extracellular to periplasm), encoded by ECO103_0256 or ECO103_0974 or ECO103_1512 or ECO103_2691.
- UDPglucose [extracellular] <=> UDPglucose [periplasm]. UDPglucose transport via diffusion (extracellular to periplasm), encoded by ECO103_0256 or ECO103_0974 or ECO103_1512 or ECO103_2691.
- UMP [extracellular] <=> UMP [periplasm]. UMP transport via diffusion (extracellular to periplasm), encoded by ECO103_0974 or ECO103_1512 or ECO103_2691 or ECO103_0256.
- Uracil [extracellular] <=> Uracil [periplasm]. Uracil transport via diffusion (extracellular to periplasm), encoded by ECO103_0256 or ECO103_0974 or ECO103_1512 or ECO103_2691.
- Urea [extracellular] <=> Urea [periplasm]. Urea transport via diffusion (extracellular to periplasm), encoded by ECO103_0256 or ECO103_0974 or ECO103_1512 or ECO103_2691.
- L-Valine [extracellular] <=> L-Valine [periplasm]. L-valine transport via diffusion (extracellular to periplasm), encoded by ECO103_0256 or ECO103_0974 or ECO103_1512 or ECO103_2691.
- Xanthine [extracellular] <=> Xanthine [periplasm]. Xanthine transport via diffusion (extracellular to periplasm), encoded by ECO103_0256 or ECO103_0974 or ECO103_1512 or ECO103_2691.
- Xanthosine 5'-phosphate [extracellular] <=> Xanthosine 5'-phosphate [periplasm]. XMP transport via diffusion (extracellular to periplasm), encoded by ECO103_0256 or ECO103_0974 or ECO103_1512 or ECO103_2691.
- Xanthosine [extracellular] <=> Xanthosine [periplasm]. Xanthosine transport via diffusion (extracellular to periplasm), encoded by ECO103_0256 or ECO103_0974 or ECO103_1512 or ECO103_2691.
- L-Xylulose [extracellular] <=> L-Xylulose [periplasm]. L-xylulose transport via diffusion (extracellular to periplasm), encoded by ECO103_0256 or ECO103_0974 or ECO103_1512 or ECO103_2691.
- D-Xylose [extracellular] <=> D-Xylose [periplasm]. D-xylose transport via diffusion (extracellular to periplasm), encoded by ECO103_0256 or ECO103_0974 or ECO103_1512 or ECO103_2691.
- Zinc [extracellular] <=> Zinc [periplasm]. Zinc (Zn+2) transport via diffusion (extracellular to periplasm), encoded by ECO103_0256 or ECO103_0974 or ECO103_1512 or ECO103_2691.
- D-Arabinose [extracellular] <=> D-Arabinose [periplasm]. D-arabinose transport via diffusion (extracellular to periplasm), encoded by ECO103_0256 or ECO103_0974 or ECO103_1512 or ECO103_2691.

Subsystem: Transport, Outer Membrane Porin